One subsystem of AGORA2 Aggregatibacter aphrophilus NJ8700, a genome-scale metabolic model of Aggregatibacter aphrophilus NJ8700, version 2.01: 37 reactions and 23 genes.

- CMP + 2 H+ + Plasmenylethanolamine <=> 1-Alkenyl-2-acylglycerol + CDP-ethanolamine(1-) in the cytosol. R07384, encoded by g.2675.peg.1307.
- Ethanolamine => Acetaldehyde + Ammonium in the cytosol. Ethanolamine ammonia-lyase (EC 4.3.1.7), encoded by g.2675.peg.765.
- Acetyl-CoA + D-Glucosamine 1-phosphate => N-Acetyl-D-glucosamine 1-phosphate + CoA + H+ in the cytosol. glucosamine-1-phosphate N-acetyltransferase (EC 2.3.1.157), encoded by 634176.4.1774_5_4.peg.
- ATP + Ammonium + Undecaprenyl-diphospho-N-acetylmuramoyl-(N-acetylglucosamine)-L-alanyl-D-glutamyl-L-lysyl-D-alanyl-D-alanine => ADP + H+ + phosphate + Undecaprenyl-diphospho-N-acetylmuramoyl-(N-acetylglucosamine)-L-alanyl-D-glutaminyl-L-lysyl-D-alanyl-D-alanine in the cytosol. glutamine synthetase (uaaAgld) (EC 6.3.1.2), encoded by g.2675.peg.524.
- Glycerol 3-phosphate + fa6coa,Iso-C16:0 CoA Isohexadecanoyl-CoA <=> 1-hexadecanoyl-sn-glycerol 3-phosphate + CoA in the cytosol. Hexadecanoyl(palmitoyl)-glycerol-3-phosphate O-acyltransferase, encoded by g.2675.peg.381 or (g.2675.peg.110 and g.2675.peg.1350).
- D-Glucosamine 1-phosphate <=> D-Glucosamine 6-phosphate in the cytosol. phosphoglucosamine mutase (EC 5.4.2.10), encoded by 634176.4.1967_3.peg or 634176.4.936_3.peg.
- Glycerol 3-phosphate + Stearoyl-CoA (n-C18:0CoA) => 1-octadecanoyl-sn-glycerol 3-phosphate + CoA in the cytosol. Stearoyl-glycerol-3-phosphate O-acyltransferase, encoded by g.2675.peg.381 or (g.2675.peg.110 and g.2675.peg.1350).
- Glycerol 3-phosphate + Tetradecanoyl-CoA (n-C14:0CoA) <=> 1-tetradecanoyl-sn-glycerol 3-phosphate + CoA in the cytosol. Tetradecanoyl-CoA(myristoyl)-glycerol-3-phosphate O-acyltransferase, encoded by g.2675.peg.381 or (g.2675.peg.1350 and g.2675.peg.110).
- dTDP-4-dehydro-6-deoxy-alpha-D-glucose(2-) => dTDP-4-dehydro-6-deoxy-L-mannose(2-) in the cytosol. DTDP-4-Dehydrorhamnose 3, 5-Epimerase (EC 5.1.3.13), no gene assigned.
- Myristoyllipoteichoic acid (n=24), linked, unsubstituted + 24 UDP-N-acetyl-alpha-D-glucosamine(2-) <=> 24 H+ + Myristoyllipoteichoic acid (n=24), linked, N-acetyl-D-glucosamine + 24 UDP in the cytosol. myristoyl-lipoteichoic acid synthesis (n=24), linked, N-acetylglucosamine substituted (EC 2.7.8.-), encoded by g.2675.peg.1701.
- Palmitoyllipoteichoic acid (n=24), linked, unsubstituted + 24 UDP-N-acetyl-alpha-D-glucosamine(2-) <=> 24 H+ + Palmitoyllipoteichoic acid (n=24), linked, N-acetyl-D-glucosamine + 24 UDP in the cytosol. palmitoyl-lipoteichoic acid synthesis (n=24), linked, N-acetylglucosamine substituted (EC 2.7.8.-), encoded by g.2675.peg.1701.
- Stearoyllipoteichoic acid (n=24), linked, unsubstituted + 24 UDP-N-acetyl-alpha-D-glucosamine(2-) <=> 24 H+ + Stearoyllipoteichoic acid (n=24), linked, N-acetyl-D-glucosamine + 24 UDP in the cytosol. stearoyl-lipoteichoic acid synthesis (n=24), linked, N-acetylglucosamine substituted (EC 2.7.8.-), encoded by g.2675.peg.1701.
- Anteisopentadecanoyllipoteichoic acid (n=24), linked, unsubstituted + 24 UDP-N-acetyl-alpha-D-glucosamine(2-) <=> Anteisopentadecanoyllipoteichoic acid (n=24), linked, N-acetyl-D-glucosamine + 24 H+ + 24 UDP in the cytosol. anteisopentadecanoyl-lipoteichoic acid synthesis (n=24), linked, N-acetylglucosamine substituted (EC 2.7.8.-), encoded by g.2675.peg.1701.
- Anteisoheptadecanoyllipoteichoic acid (n=24), linked, unsubstituted + 24 UDP-N-acetyl-alpha-D-glucosamine(2-) <=> Anteisoheptadecanoyllipoteichoic acid (n=24), linked, N-acetyl-D-glucosamine + 24 H+ + 24 UDP in the cytosol. anteisoheptadecanoyl-lipoteichoic acid synthesis (n=24), linked, N-acetylglucosamine substituted (EC 2.7.8.-), encoded by g.2675.peg.1701.
- Isotetradecanoyllipoteichoic acid (n=24), linked, unsubstituted + 24 UDP-N-acetyl-alpha-D-glucosamine(2-) <=> 24 H+ + Isotetradecanoyllipoteichoic acid (n=24), linked, N-acetyl-D-glucosamine + 24 UDP in the cytosol. isotetradecanoyl-lipoteichoic acid synthesis (n=24), linked, N-acetylglucosamine substituted (EC 2.7.8.-), encoded by g.2675.peg.1701.
- Isopentadecanoyllipoteichoic acid (n=24), linked, unsubstituted + 24 UDP-N-acetyl-alpha-D-glucosamine(2-) <=> 24 H+ + Isopentadecanoyllipoteichoic acid (n=24), linked, N-acetyl-D-glucosamine + 24 UDP in the cytosol. isopentadecanoyl-lipoteichoic acid synthesis (n=24), linked, N-acetylglucosamine substituted (EC 2.7.8.-), encoded by g.2675.peg.1701.
- Isohexadecanoyllipoteichoic acid (n=24), linked, unsubstituted + 24 UDP-N-acetyl-alpha-D-glucosamine(2-) <=> 24 H+ + Isohexadecanoyllipoteichoic acid (n=24), linked, N-acetyl-D-glucosamine + 24 UDP in the cytosol. isohexadecanoyl-lipoteichoic acid synthesis (n=24), linked, N-acetylglucosamine substituted (EC 2.7.8.-), encoded by g.2675.peg.1701.
- Isoheptadecanoyllipoteichoic acid (n=24), linked, unsubstituted + 24 UDP-N-acetyl-alpha-D-glucosamine(2-) <=> 24 H+ + Isoheptadecanoyllipoteichoic acid (n=24), linked, N-acetyl-D-glucosamine + 24 UDP in the cytosol. isoheptadecanoyl-lipoteichoic acid synthesis (n=24), linked, N-acetylglucosamine substituted (EC 2.7.8.-), encoded by g.2675.peg.1701.
- Peptidoglycan polymer (n-1 subunits) + Prenol-45n teichoic acid-alanine substituted <=> glycerol teichoic acid (n=45), linked, D-ala substituted + Undecaprenyl phosphate in the cytosol. Teichoic acid D-alanine substituted export, encoded by unknown gene and g.2675.peg.1783.
- UDP-N-acetyl-alpha-D-glucosamine(2-) + Undecaprenyl phosphate => UMP + Undecaprenyl diphospho N-acetyl-glucosamine in the cytosol. UDP-N-acetylglucosamine:undecaprenylphosphate N-acetylglucosamine -1-phosphate transferase (EC 2.7.8.33), encoded by g.2675.peg.1701.
- UDP-N-acetylmuramoyl-L-alanyl-gamma-D-glutamyl-L-lysyl-D-alanyl-D-alanine + Undecaprenyl phosphate => Undecaprenyl-diphospho-N-acetylmuramoyl-L-alanyl-gamma-D-glutamyl-L-lysyl-D-alanyl-D-alanine + UMP in the cytosol. phospho-N-acetylmuramoyl-pentapeptide-transferase (gamma-glutamate) (EC 2.7.8.13), encoded by g.2675.peg.1307.
- Undecaprenyl-diphospho-N-acetylmuramoyl-L-alanyl-gamma-D-glutamyl-L-lysyl-D-alanyl-D-alanine + UDP-N-acetyl-alpha-D-glucosamine(2-) => H+ + Undecaprenyl-diphospho-N-acetylmuramoyl-(N-acetylglucosamine)-L-alanyl-gamma-D-glutamyl-L-lysyl-D-alanyl-D-alanine + UDP in the cytosol. UDP-N-acetylglucosamine-N-acetylmuramyl-(pentapeptide)pyrophosphoryl-undecaprenol N-acetylglucosamine transferase (EC 2.4.1.227), encoded by g.2675.peg.1295.
- ATP + Ammonium + Undecaprenyl-diphospho-N-acetylmuramoyl-(N-acetylglucosamine)-L-alanyl-gamma-D-glutamyl-L-lysyl-D-alanyl-D-alanine => ADP + H+ + phosphate + Undecaprenyl-diphospho-N-acetylmuramoyl-(N-acetylglucosamine)-L-alanyl-D-isoglutaminyl-L-lysyl-D-alanyl-D-alanine in the cytosol. glutamine synthetase (uaaGgla) (EC 6.3.1.2), encoded by g.2675.peg.524.
- Undecaprenyl phosphate + UDP-N-acetylmuramoyl-L-alanyl-D-glutamyl-meso-2,6-diaminopimeloyl-D-alanyl-D-alanine => Undecaprenyl-diphospho-N-acetylmuramoyl-L-alanyl-D-glutamyl-meso-2,6-diaminopimeloyl-D-alanyl-D-alanine + UMP in the cytosol. phospho-N-acetylmuramoyl-pentapeptide-transferase (meso-2,6-diaminopimelate) (EC 2.7.8.13), encoded by g.2675.peg.1307.
- UDP-N-acetyl-alpha-D-glucosamine(2-) + Undecaprenyl-diphospho-N-acetylmuramoyl-L-alanyl-D-glutamyl-meso-2,6-diaminopimeloyl-D-alanyl-D-alanine => H+ + Undecaprenyl-diphospho-N-acetylmuramoyl-(N-acetylglucosamine)-L-ala-D-glu-meso-2,6-diaminopimeloyl-D-ala-D-ala + UDP in the cytosol. UDP-N-acetylglucosamine-N-acetylmuramyl-(pentapeptide)pyrophosphoryl-undecaprenol N-acetylglucosamine transferase (EC 2.4.1.227), encoded by g.2675.peg.1295.
- ATP + Ammonium + Undecaprenyl-diphospho-N-acetylmuramoyl-(N-acetylglucosamine)-L-ala-D-glu-meso-2,6-diaminopimeloyl-D-ala-D-ala => ADP + H+ + phosphate + Undecaprenyl-diphospho-N-acetylmuramoyl-(N-acetylglucosamine)-L-alanyl-D-glutaminyl-meso-2,6-diaminopimeloyl-D-alanyl-D-alanine in the cytosol. glutamine synthetase (uaagmda) (EC 6.3.1.2), encoded by g.2675.peg.524.
- Peptidoglycan polymer (n-1 subunits) + H+ + Undecaprenyl-diphospho-N-acetylmuramoyl-(N-acetylglucosamine)-L-ala-D-glu-meso-2,6-diaminopimeloyl-D-ala-D-ala => Peptidoglycan polymer (n subunits) + CO2 + Undecaprenyl diphosphate in the cytosol. Peptidoglycan subunit synthesis, encoded by g.2675.peg.1780 or g.2675.peg.1818 or g.2675.peg.1130 or g.2675.peg.1804.
- H2O + Undecaprenyl diphosphate => H+ + phosphate + Undecaprenyl phosphate in the cytosol. undecaprenyl-diphosphatase (EC 3.6.1.27), no gene assigned.
- Peptidoglycan polymer (n-1 subunits) + Prenol-45n teichoic acid-glucose substituted <=> glycerol teichoic acid (n=45), linked, glucose substituted + Undecaprenyl phosphate in the cytosol. Teichoic acid glucose substituted export, encoded by g.2675.peg.1783 and unknown gene.
- Peptidoglycan polymer (n-1 subunits) + Prenol-45n teichoic acid <=> glycerol teichoic acid (n=45), linked, unsubstituted + Undecaprenyl phosphate in the cytosol. Teichoic acid unsubstituted export, encoded by g.2675.peg.1783 and unknown gene.
- H+ + NADPH + UDP-N-acetyl-3-O-(1-carboxyvinyl)-D-glucosamine => NADP+ + UDP-N-acetylmuramate in the cytosol. UDP-N-acetylenolpyruvoylglucosamine reductase (EC 1.1.1.158), encoded by g.2675.peg.618.
- L-alanine + ATP + UDP-N-acetylmuramate => ADP + H+ + phosphate + UDP-N-acetylmuramoyl-L-alanine in the cytosol. UDP-N-acetylmuramoyl-L-alanine synthetase (EC 6.3.2.8), encoded by g.2675.peg.1459.
- ATP + D-Glutamate + UDP-N-acetylmuramoyl-L-alanine => ADP + H+ + phosphate + UDP-N-acetylmuramoyl-L-alanyl-D-glutamate in the cytosol. UDP-N-acetylmuramoyl-L-alanyl-D-glutamate synthetase (EC 6.3.2.9), encoded by g.2675.peg.1553.
- meso-2,6-Diaminoheptanedioate + ATP + UDP-N-acetylmuramoyl-L-alanyl-D-glutamate => ADP + H+ + phosphate + UDP-N-acetylmuramoyl-L-alanyl-D-gamma-glutamyl-meso-2,6-diaminopimelate in the cytosol. UDP-N-acetylmuramoyl-L-alanyl-D-glutamyl-meso-2,6-diaminopimelate synthetase (EC 6.3.2.13), encoded by g.2675.peg.1188.
- D-Alanyl-D-alanine + ATP + UDP-N-acetylmuramoyl-L-alanyl-D-gamma-glutamyl-meso-2,6-diaminopimelate => ADP + H+ + phosphate + UDP-N-acetylmuramoyl-L-alanyl-D-glutamyl-meso-2,6-diaminopimeloyl-D-alanyl-D-alanine in the cytosol. UDP-N-acetylmuramoyl-L-alanyl-D-glutamyl-meso-2,6-diaminopimeloyl-D-alanyl-D-alanine synthetase (EC 6.3.2.15), no gene assigned.
- Farnesyl diphosphate + 8 Isopentenyl diphosphate => 8 Diphosphate + Undecaprenyl diphosphate in the cytosol. Undecaprenyl diphosphate synthase (EC 2.5.1.31), encoded by g.2675.peg.307.
- 2-Octaprenyl-6-methoxy-1,4-benzoquinone + S-Adenosyl-L-methionine => 2-Octaprenyl-3-methyl-6-methoxy-1,4-benzoquinone + S-Adenosyl-L-homocysteine + H+ in the cytosol. URFGTT (EC 2.1.1.-), encoded by 634176.4.1939_13.peg or 634176.4.48_13.peg.

Genes: g.2675.peg.1701, g.2675.peg.1307, g.2675.peg.765, 634176.4.1774_5_4.peg, g.2675.peg.524, g.2675.peg.381, g.2675.peg.110, g.2675.peg.1350, g.2675.peg.1780, g.2675.peg.1818, g.2675.peg.1130, g.2675.peg.1804, 634176.4.1967_3.peg, 634176.4.936_3.peg, g.2675.peg.1783, g.2675.peg.1188, g.2675.peg.1295, g.2675.peg.1553, g.2675.peg.1459, g.2675.peg.618, g.2675.peg.307, 634176.4.1939_13.peg, 634176.4.48_13.peg

Subsystem: Cell wall biosynthesis